One subsystem of Path2Models BMID000000141160, a genome-scale metabolic model of Campylobacter hominis (strain ATCC BAA-381 / LMG 19568 / NCTC 13146 / CH001A): 2 reactions and 1 gene.
The model assigns no subsystems; reactions are grouped by the KEGG pathway of their KEGG reaction, so a group may be only a fragment of its pathway. Arrows are two-way because the pipeline did not curate directions.

- H(+) + (3E)-2-oxohex-3-enedioate <=> CO(2) + 2-Hydroxy-2,4-pentadienoate in the intracellular. 4-Oxalocrotonate carboxy-lyase (EC 4.1.1.77), no gene assigned. KEGG R02602.
- H(+) + NADH(2-) + acetyl-CoA(4-) <=> CoA + acetaldehyde + NAD(+) in the intracellular. acetaldehyde:NAD+ oxidoreductase (CoA-acetylating) (EC 1.2.1.10), encoded by MetaCyc_GHCX_1764_MONOMER. KEGG R00228.

Subsystem: Dioxin degradation